# Phosphotransferase system (PTS) - Stenotrophomonas sp. SBJS02
KEGG pathway stej02060
Organism: Stenotrophomonas sp. SBJS02 (Prokaryotes > Bacteria > other Gammaproteobacteria > Stenotrophomonas)
The steps and any description are KEGG's general ones. This genome's genes are matched to them by orthology.
Class: Environmental Information Processing > Membrane transport

[Interactions and regulation (reference wiring, genes placed by orthology)]
- ptsP activates FQS62_005145 [ptsH] by phosphorylation.
- FQS62_005145 [ptsH] activates FQS62_005150 [manXa] by phosphorylation.
- FQS62_005150 [manXa] is linked to D-Mannose 6-phosphate (relation type not given).
- ptsP activates ptsP/FQS62_005145 [ptsH] by phosphorylation.
- ptsP/FQS62_005145 [ptsH] activates FQS62_012065 [fruA] by phosphorylation.
- D-Mannose is linked to FQS62_005150 [manXa] (relation type not given).
- FQS62_012060 [fruK] is linked to beta-D-Fructose 1,6-bisphosphate (relation type not given).
- Nitrogen is linked to FQS62_005165 [ptsN] (relation type not given).

[Genes]
- ptsP (FQS62_005140): (GenBank) phosphoenolpyruvate--protein phosphotransferase [K08483; EC 2.7.3.9]
- FQS62_005145: HPr family phosphocarrier protein [K02784]
- FQS62_005150: PTS fructose IIA subunit family protein [K02793; EC 2.7.1.191]
- ptsP (FQS62_012055): (GenBank) phosphoenolpyruvate--protein phosphotransferase [K23993; EC 2.7.3.9, 2.7.1.202]
- FQS62_012065: fructose-specific PTS transporter subunit EIIC [K02770; EC 2.7.1.202]
- FQS62_012060: 1-phosphofructokinase family hexose kinase [K00882; EC 2.7.1.56]
- FQS62_005165: PTS sugar transporter subunit IIA [K02806; EC 2.7.1.-]
